A KEGG organism pathway
Organism: Thermosediminibacter oceani (Prokaryotes > Bacteria > Clostridia > Thermosediminibacter)
Derived from the reference map by orthology, which does not show that the pathway is active here.

[Reactions]
Hydrogen sulfide => L-Cysteine. O-Acetyl-L-serine + Hydrogen sulfide <=> L-Cysteine + Acetate (R00897, EC 2.5.1.47). Catalysed by cysteine synthase: Toce_0711, Toce_0731.

The pathway described above: Sulfur cycle - Thermosediminibacter oceani
KEGG pathway toc01320
Class: Pathway map

[Modules complete in this genome]
Cysteine biosynthesis, serine => cysteine (M00021)
